Thiamine metabolism - Leclercia sp. J807
KEGG pathway lea00730
Organism: Leclercia sp. J807 (Prokaryotes > Bacteria > Enterobacteria > Leclercia)
Genes are placed on KEGG's reference pathway by orthology. The organism may not use every step.
Class: Metabolism > Metabolism of cofactors and vitamins

Thiamine biosynthesis, prokaryotes, AIR (+ DXP/tyrosine) => TMP/TPP (module M00127, complete in this genome):
(1) Sulfur-carrier protein => Adenylyl-[sulfur-carrier protein]. Sulfur-carrier protein + ATP <=> Adenylyl-[sulfur-carrier protein] + Diphosphate (R07459, EC 2.7.7.73). Catalysed by sulfur carrier protein ThiS adenylyltransferase: moeB (GNG26_00995).
(2) Adenylyl-[sulfur-carrier protein] => Thiocarboxy-[sulfur-carrier protein]. [Enzyme]-S-sulfanylcysteine + Adenylyl-[sulfur-carrier protein] + Reduced acceptor <=> AMP + Thiocarboxy-[sulfur-carrier protein] + [Enzyme]-cysteine + Acceptor (R07461, EC 2.8.1.4). Catalysed by tRNA uracil 4-sulfurtransferase: thiI (GNG26_04675).
(3) New starting compound: L-Tyrosine => Iminoglycine. L-Tyrosine + S-Adenosyl-L-methionine + Reduced acceptor <=> Iminoglycine + 4-Cresol + 5'-Deoxyadenosine + L-Methionine + Acceptor (R10246, EC 4.1.99.19). Catalysed by 2-iminoacetate synthase: thiH (GNG26_00980).
(4) 1-Deoxy-D-xylulose 5-phosphate + Iminoglycine + Thiocarboxy-[sulfur-carrier protein] => 2-[(2R,5Z)-2-Carboxy-4-methylthiazol-5(2H)-ylidene]ethyl phosphate. 1-Deoxy-D-xylulose 5-phosphate + Iminoglycine + Thiocarboxy-[sulfur-carrier protein] <=> 2-[(2R,5Z)-2-Carboxy-4-methylthiazol-5(2H)-ylidene]ethyl phosphate + Sulfur-carrier protein + 2 H2O (R10247, EC 2.8.1.10). Catalysed by thiazole synthase: GNG26_00985.
(5) 2-[(2R,5Z)-2-Carboxy-4-methylthiazol-5(2H)-ylidene]ethyl phosphate => 2-(2-Carboxy-4-methylthiazol-5-yl)ethyl phosphate. Reaction R09977. No gene is listed for this step.
(6) New starting compound: Aminoimidazole ribotide => 4-Amino-2-methyl-5-(phosphooxymethyl)pyrimidine. Aminoimidazole ribotide + S-Adenosyl-L-methionine <=> 4-Amino-2-methyl-5-(phosphooxymethyl)pyrimidine + 5'-Deoxyadenosine + L-Methionine + Formate + CO (R03472, EC 4.1.99.17). Catalysed by phosphomethylpyrimidine synthase: thiC (GNG26_01005).
(7) 4-Amino-2-methyl-5-(phosphooxymethyl)pyrimidine => 4-Amino-5-hydroxymethyl-2-methylpyrimidine diphosphate. ATP + 4-Amino-2-methyl-5-(phosphooxymethyl)pyrimidine <=> ADP + 4-Amino-5-hydroxymethyl-2-methylpyrimidine diphosphate (R04509, EC 2.7.4.7). Catalysed by hydroxymethylpyrimidine/phosphomethylpyrimidine kinase: thiD (GNG26_14975).
(8) 4-Amino-5-hydroxymethyl-2-methylpyrimidine diphosphate + 2-(2-Carboxy-4-methylthiazol-5-yl)ethyl phosphate => Thiamin monophosphate. 4-Amino-5-hydroxymethyl-2-methylpyrimidine diphosphate + 2-(2-Carboxy-4-methylthiazol-5-yl)ethyl phosphate <=> Thiamin monophosphate + Diphosphate + CO2 (R10712, EC 2.5.1.3). Catalysed by thiamine-phosphate pyrophosphorylase: thiE (GNG26_01000).
(9) Thiamin monophosphate => Thiamin diphosphate. ATP + Thiamin monophosphate <=> ADP + Thiamin diphosphate (R00617, EC 2.7.4.16). Catalysed by thiamine-monophosphate kinase: thiL (GNG26_04650).

Thiamine salvage pathway, HMP/HET => TMP (module M00899, complete in this genome):
(1) 5-(2-Hydroxyethyl)-4-methylthiazole => 4-Methyl-5-(2-phosphooxyethyl)thiazole. ATP + 5-(2-Hydroxyethyl)-4-methylthiazole <=> ADP + 4-Methyl-5-(2-phosphooxyethyl)thiazole (R04448, EC 2.7.1.50). Catalysed by hydroxyethylthiazole kinase: thiM (GNG26_14980).
(2) New starting compound: 4-Amino-5-hydroxymethyl-2-methylpyrimidine => 4-Amino-2-methyl-5-(phosphooxymethyl)pyrimidine. ATP + 4-Amino-5-hydroxymethyl-2-methylpyrimidine <=> ADP + 4-Amino-2-methyl-5-(phosphooxymethyl)pyrimidine (R03471, EC 2.7.1.49). Catalysed by hydroxymethylpyrimidine/phosphomethylpyrimidine kinase: thiD.
(3) 4-Amino-2-methyl-5-(phosphooxymethyl)pyrimidine => 4-Amino-5-hydroxymethyl-2-methylpyrimidine diphosphate. Reaction R04509 (thiD), as in step 7 of module M00127.
(4) 4-Amino-5-hydroxymethyl-2-methylpyrimidine diphosphate + 4-Methyl-5-(2-phosphooxyethyl)thiazole => Thiamin monophosphate. 4-Amino-5-hydroxymethyl-2-methylpyrimidine diphosphate + 4-Methyl-5-(2-phosphooxyethyl)thiazole <=> Diphosphate + Thiamin monophosphate (R03223, EC 2.5.1.3). Catalysed by thiamine-phosphate pyrophosphorylase: thiE.

Further reactions:
* Thiamin monophosphate => Thiamine. Thiamin monophosphate + H2O <=> Thiamine + Orthophosphate (R02135, EC 3.1.3.100). Catalysed by ribosome biogenesis GTPase / thiamine phosphate phosphatase: rsgA (GNG26_01775).
* Thiamin diphosphate => Thiamin monophosphate. Thiamin diphosphate + H2O <=> Thiamin monophosphate + Orthophosphate (R00615, EC 3.6.1.-). Catalysed by ribosome biogenesis GTPase / thiamine phosphate phosphatase: rsgA.
* Thiamin diphosphate => Thiamin triphosphate. Thiamin diphosphate + ADP <=> Thiamin triphosphate + AMP (R11319, EC 2.7.4.3). Catalysed by adenylate kinase: GNG26_04970.
* Thiamine => Thiamin monophosphate. ATP + Thiamine <=> ADP + Thiamin monophosphate (R02134, EC 2.7.1.89). Catalysed by thiamine kinase: thiK (GNG26_08400).
* D-Glyceraldehyde 3-phosphate + Pyruvate => 1-Deoxy-D-xylulose 5-phosphate. Pyruvate + D-Glyceraldehyde 3-phosphate <=> 1-Deoxy-D-xylulose 5-phosphate + CO2 (R05636, EC 2.2.1.7). Catalysed by 1-deoxy-D-xylulose-5-phosphate synthase: GNG26_04660.
* [Enzyme]-cysteine + L-Cysteine => [Enzyme]-S-sulfanylcysteine. [Enzyme]-cysteine + L-Cysteine <=> [Enzyme]-S-sulfanylcysteine + L-Alanine (R07460, EC 2.8.1.7). Catalysed by cysteine desulfurase: GNG26_16570.

Modules complete in this genome:
* Thiamine biosynthesis, prokaryotes, AIR (+ DXP/tyrosine) => TMP/TPP (M00127)
* Thiamine salvage pathway, HMP/HET => TMP (M00899)
